Isoquinoline alkaloid biosynthesis in Mycobacterium bovis (strain ATCC BAA-935 / AF2122/97)
Subsystem of Path2Models BMID000000140777, a genome-scale metabolic model of Mycobacterium bovis (strain ATCC BAA-935 / AF2122/97). It holds 3 reactions and 3 genes.
The model assigns no subsystems; reactions are grouped by the KEGG pathway of their KEGG reaction, so a group may be only a fragment of its pathway. Arrows are two-way because the pipeline did not curate directions.

1. 4-(2-Aminoethyl)-1,2-benzenediol:oxygen oxidoreductase(deaminating)(flavin-containing), EC 1.4.3.21, 1.4.3.4, 1.4.3.6, 1.4.9.2
   H2O + dopamine + dioxygen <-> 3,4-dihydroxyphenylacetaldehyde + NH4(+) + hydrogen peroxide  (intracellular)
   Genes: Mb3195

2. L-Tyrosine:oxygen oxidoreductase (deaminating), EC 1.4.3.2
   H(+) + H2O + dioxygen + L-tyrosine zwitterion <-> H(+) + NH4(+) + 3-(4-hydroxyphenyl)pyruvate + hydrogen peroxide  (intracellular)
   Genes: Mb1626 or Mb3800

3. L-tyrosine:2-oxoglutarate aminotransferase, EC 2.6.1.1, 2.6.1.5, 2.6.1.57, 2.6.1.9
   2-oxoglutarate + L-tyrosine zwitterion <-> 3-(4-hydroxyphenyl)pyruvate + L-glutamate  (intracellular)
   Genes: Mb1626 or Mb3800

Genes: Mb3195, Mb1626, Mb3800